One subsystem of Path2Models BMID000000142148, a genome-scale metabolic model of Shewanella putrefaciens (strain 200): 31 reactions and 20 genes.
The model assigns no subsystems; reactions are grouped by the KEGG pathway of their KEGG reaction, so a group may be only a fragment of its pathway. Arrows are two-way because the pipeline did not curate directions.

reaction | equation | compartment | EC | gene rule | PMID
L-serine hydro-lyase [adding 1-C-(indol-3-yl)glycerol 3-phosphate; L-tryptophan and glyceraldehyde-3-phosphate-forming] | H2O + D-glyceraldehyde 3-phosphate + L-tryptophan zwitterion <=> L-serine + (1S,2R)-1-C-(indol-3-yl)glycerol 3-phosphate(2-) | intracellular | 4.2.1.20 | Sput200_2435 or Sput200_2436 | -
(1S,2R)-1-C-(indol-3-yl)glycerol 3-phosphate D-glyceraldehyde-3-phosphate-lyase | indole + D-glyceraldehyde 3-phosphate <=> (1S,2R)-1-C-(indol-3-yl)glycerol 3-phosphate(2-) | intracellular | 4.1.2.8, 4.2.1.20 | Sput200_2436 | -
1-(2-Carboxyphenylamino)-1-deoxy-D-ribulose-5-phosphate carboxy-lyase(cyclizing) | H(+) + 1-(2-carboxylatophenylamino)-1-deoxy-D-ribulose 5-phosphate(3-) <=> CO(2) + H2O + (1S,2R)-1-C-(indol-3-yl)glycerol 3-phosphate(2-) | intracellular | 4.1.1.48 | Sput200_2434 | -
prephenate hydro-lyase (decarboxylating; phenylpyruvate-forming) | H(+) + prephenate <=> CO(2) + H2O + keto-phenylpyruvate | intracellular | 1.3.1.12, 4.2.1.51, 4.2.1.91 | Sput200_1182 | -
L-arogenate hydro-lyase (decarboxylating; L-phenylalanine-forming) | H(+) + L-arogenate(1-) <=> CO(2) + H2O + L-phenylalanine | intracellular | 4.2.1.51, 4.2.1.91 | Sput200_1182 | -
Prephenate:NAD+ oxidoreductase(decarboxylating) | prephenate + NAD(+) <=> NADH(2-) + CO(2) + 3-(4-hydroxyphenyl)pyruvate | intracellular | 1.3.1.12, 1.3.1.43, 1.3.1.52 | Sput200_1178 | -
L-tyrosine:2-oxoglutarate aminotransferase | 2-oxoglutarate + L-tyrosine zwitterion <=> 3-(4-hydroxyphenyl)pyruvate + L-glutamate | intracellular | 2.6.1.1, 2.6.1.5, 2.6.1.57, 2.6.1.9 | Sput200_1830 or Sput200_2044 | -
Prephenate:NADP+ oxidoreductase(decarboxylating) | CO(2) + 3-(4-hydroxyphenyl)pyruvate + NADPH <=> NADP(+) + prephenate | intracellular | 1.3.1.13, 1.3.1.43 | Sput200_1178 | -
Shikimate:NADP+ 3-oxidoreductase | H(+) + NADPH + 3-Dehydroshikimate <=> NADP(+) + shikimate | intracellular | 1.1.1.25, 1.1.1.282 | Sput200_0032 | -
ATP:shikimate 3-phosphotransferase | H(+) + 3-phosphoshikimate + ADP <=> ATP + shikimate | intracellular | 2.7.1.71 | Sput200_4018 | -
Shikimate:pyrroloquinoline-quinone 3-oxidoreductase | 3-Dehydroshikimate + pyrroloquinoline quinol(3-) <=> pyrroloquinoline quinone + shikimate | intracellular | 1.1.5.8, 1.1.99.25 | Sput200_0032 | -
shikimate:NAD+ 3-oxidoreductase | H(+) + NADH(2-) + 3-Dehydroshikimate <=> shikimate + NAD(+) | intracellular | 1.1.1.-, 1.1.1.25, 1.1.1.282 | Sput200_0032 | -
L-phenylalanine:NAD+ oxidoreductase (deaminating) | H2O + NAD(+) + L-phenylalanine <=> H(+) + NADH(2-) + NH4(+) + keto-phenylpyruvate | intracellular | 1.4.1.20, 1.4.1.9 | Sput200_1830 or Sput200_2044 | -
chorismate pyruvate-lyase (amino-accepting; anthranilate-forming) | H(+) + anthranilate + H2O + pyruvate <=> NH4(+) + chorismate(2-) | intracellular | 4.1.3.27 | Sput200_2431 or Sput200_2432 | -
5-O-(1-Carboxyvinyl)-3-phosphoshikimate phosphate-lyase (chorismate-forming) | chorismate(2-) + phosphate <=> 5-O-(1-carboxylatovinyl)-3-phosphonatoshikimate | intracellular | 4.2.3.5 | Sput200_2474 | -
Phosphoenolpyruvate:3-phosphoshikimate 5-O-(1-carboxyvinyl)-transferase | 3-phosphoshikimate + phosphoenolpyruvate <=> 5-O-(1-carboxylatovinyl)-3-phosphonatoshikimate + phosphate | intracellular | 2.5.1.19 | Sput200_1966 | -
Chorismate pyruvate-lyase (amino-accepting) | H(+) + anthranilate + pyruvate + L-glutamate <=> chorismate(2-) + L-glutamine zwitterion | intracellular | 4.1.3.27 | Sput200_2431 or Sput200_2432 | -
Chorismate pyruvatemutase | chorismate(2-) <=> prephenate | intracellular | 5.4.99.5 | Sput200_1178 or Sput200_1182 | -
L-arogenate:2-oxoglutarate aminotransferase | oxaloacetate + L-arogenate(1-) <=> L-aspartate(1-) + prephenate | intracellular | 2.6.1.57, 2.6.1.78 | Sput200_2044 | -
L-Phenylalanine:oxygen oxidoreductase (deaminating) | H2O + dioxygen + L-phenylalanine <=> NH4(+) + keto-phenylpyruvate + hydrogen peroxide | intracellular | 1.4.3.2 | Sput200_1830 or Sput200_2044 | -
L-Tyrosine:oxygen oxidoreductase (deaminating) | H(+) + H2O + dioxygen + L-tyrosine zwitterion <=> H(+) + NH4(+) + 3-(4-hydroxyphenyl)pyruvate + hydrogen peroxide | intracellular | 1.4.3.2 | Sput200_1830 or Sput200_2044 | -
L-tyrosine:pyruvate aminotransferase | pyruvate + L-tyrosine zwitterion <=> 3-(4-hydroxyphenyl)pyruvate + L-alanine zwitterion | intracellular | 2.6.1.58 | Sput200_1830 or Sput200_2044 | -
L-phenylalanine:pyruvate aminotransferase | pyruvate + L-phenylalanine <=> keto-phenylpyruvate + L-alanine zwitterion | intracellular | 2.6.1.58 | Sput200_1830 or Sput200_2044 | -
L-Phenylalanine:2-oxoglutarate aminotransferase | 2-oxoglutarate + L-phenylalanine <=> keto-phenylpyruvate + L-glutamate | intracellular | 2.6.1.1, 2.6.1.24, 2.6.1.42, 2.6.1.5, 2.6.1.57, 2.6.1.58, 2.6.1.60, 2.6.1.7, 2.6.1.9 | Sput200_2044 or Sput200_1830 | -
L-Phenylalanine,tetrahydrobiopterin:oxygen oxidoreductase (4-hydroxylating) | 5,6,7,8-tetrahydrobiopterin + dioxygen + L-phenylalanine <=> H2O + D-erythro-7,8-dihydrobiopterin + L-tyrosine zwitterion | intracellular | 1.14.16.1 | Sput200_1401 | -
L-serine hydro-lyase (adding indole; L-tryptophan-forming) | H2O + L-tryptophan zwitterion <=> indole + L-serine | intracellular | 4.2.1.122, 4.2.1.20 | Sput200_2435 or Sput200_2436 | -
Phosphoenolpyruvate:D-erythrose-4-phosphate C-(1-carboxyvinyl)transferase (phosphate hydrolysing, 2-carboxy-2-oxoethyl-forming) | H2O + D-erythrose 4-phosphate(2-) + phosphoenolpyruvate <=> 7-phospho-2-dehydro-3-deoxy-D-arabino-heptonate + phosphate | intracellular | 2.5.1.54, 4.1.2.15 | Sput200_1177 or Sput200_2268 or Sput200_3372 | -
2-Dehydro-3-deoxy-D-arabino-heptonate 7-phosphate phosphate-lyase (cyclyzing) | (-)-3-dehydroquinate + phosphate <=> 7-phospho-2-dehydro-3-deoxy-D-arabino-heptonate | intracellular | 4.2.3.4, 4.6.1.3 | Sput200_4017 | -
N-(5-Phospho-D-ribosyl)anthranilate:pyrophosphate phosphoribosyl-transferase | anthranilate + 5-phosphoribosyl diphosphate <=> diphosphate(3-) + N-(5-phosphonato-beta-D-ribosyl)anthranilate | intracellular | 2.4.2.18 | Sput200_2433 | -
N-(5-Phospho-beta-D-ribosyl)anthranilate ketol-isomerase | N-(5-phosphonato-beta-D-ribosyl)anthranilate <=> 1-(2-carboxylatophenylamino)-1-deoxy-D-ribulose 5-phosphate(3-) | intracellular | 5.3.1.24 | Sput200_2434 | -
3-Dehydroquinate hydro-lyase | H2O + 3-Dehydroshikimate <=> (-)-3-dehydroquinate | intracellular | 4.2.1.10 | Sput200_3475 | -

Subsystem: Phenylalanine, tyrosine and tryptophan biosynthesis